Pathway: Protein export - Bacillus subtilis subsp. natto BEST195
KEGG pathway bso03060
Organism: Bacillus subtilis subsp. natto BEST195 (Prokaryotes > Bacteria > Bacilli > Bacillus)
Genes are placed on KEGG's reference pathway by orthology. The organism may not use every step.
Class: Genetic Information Processing > Folding, sorting and degradation

[Genes]
* secY (BSNT_06422): preprotein translocase subunit SecY [K03076]
* secE (BSNT_06390): preprotein translocase subunit SecE [K03073]
* BSNT_09944: hypothetical protein [K03075]
* secDF (BSNT_09165): bifunctional preprotein translocase subunit SecD/SecF [K12257]
* yajC (BSNT_09170): preprotein translocase subunit YajC [K03210]
* yqjG (BSNT_08818): OxaA-like protein precursor [K03217]
* spoIIIJ (BSNT_10822): OxaA-like protein precursor [K03217]
* secA (BSNT_10157): preprotein translocase subunit SecA [K03070; EC 7.4.2.8]
* ffh (BSNT_08109): signal recognition particle-like (SRP) component [K03106; EC 3.6.5.4]
* ftsY (BSNT_08106): signal recognition particle, docking protein [K03110]
* tatAD (BSNT_06578): component of the twin-arginine pre-protein translocation pathway [K03116]
* tatAY (BSNT_06971): component of the twin-arginine pre-protein translocation pathway [K03116]
* tatAC (BSNT_08347): component of the twin-arginine pre-protein translocation pathway [K03116]
* tatCD (BSNT_06579): component of the twin-arginine pre-protein translocation pathway [K03118]
* tatCY (BSNT_06972): component of the twin-arginine pre-protein translocation pathway [K03118]
* sipU (BSNT_06744): type I signal peptidase [K03100; EC 3.4.21.89]
* sipV (BSNT_07490): type I signal peptidase [K03100; EC 3.4.21.89]
* sipT (BSNT_07939): type I signal peptidase [K03100; EC 3.4.21.89]
* sipS (BSNT_08734): type I signal peptidase [K03100; EC 3.4.21.89]
* sigP (BSNT_90005): type I signal peptidase [K03100; EC 3.4.21.89]
* lspA (BSNT_08056): lipoprotein signal peptidase [K03101; EC 3.4.23.36]
* sipW (BSNT_08900): type I signal peptidase [K13280; EC 3.4.21.89]
